One subsystem of Model Exported from COBRA Toolbox (emilpaulitz/PCM), a genome-scale metabolic model of an organism or community that the file does not name: 5926 reactions and 125 genes (part 205 of 225).

5446. photosystem II, EC 1.10.3.9
   2 H2O, water [chloroplast] + 4 H+, proton [chloroplast] + 4 Photon [chloroplast] + 2 Plastoquinone-9 [chloroplast] + 0.00847227 prot_G00024 [chloroplast] + 0.00585607 prot_G00137 [chloroplast] + 0.00852701 prot_G00232 [chloroplast] + 0.0043989 prot_G00284 [chloroplast] + 0.00411388 prot_G00503 [chloroplast] + 0.00354605 prot_G00579 [chloroplast] + 0.00334461 prot_G00816 [chloroplast] + 0.00721216 prot_G01079 [chloroplast] + 0.0106338 prot_G01365 [chloroplast] + 0.0118793 prot_G01575 [chloroplast] + 0.0266649 prot_G01619 [chloroplast] + 0.0170967 prot_G01717 [chloroplast] + 0.0033811 prot_G01722 [chloroplast] + 0.0144323 prot_P56761 [chloroplast] + 0.00342562 prot_P56779 [chloroplast] + 0.00150243 prot_P56781 [chloroplast] + 0.0025454 prot_P56782 [chloroplast] + 0.00239724 prot_P56790 [chloroplast] + 0.00163125 prot_P60129 [chloroplast] + 0.00139477 prot_P61839 [chloroplast] + 0.00161446 prot_P62095 [chloroplast] + 0.00152104 prot_P62100 [chloroplast] + 0.00138054 prot_P62109 [chloroplast] + 0.00172321 prot_P62113 [chloroplast] -> O2, oxygen [chloroplast] + 4 H+, proton [thylakoidLumen] + 2 Plastoquinol-9 [chloroplast]
   Genes: ATTanz_1_CG10110 and ATTanz_1_CG10500 and ATTanz_1_CG11150 and ATTanz_1_CG11460 and ATTanz_1_1G15490 and ATTanz_1_1G42390 and ATTanz_1_1G59910 and ATTanz_1_1G70640 and ATTanz_1_2G14190 and ATTanz_1_2G29960 and ATTanz_1_3G30260 and ATTanz_1_4G28350 and ATTanz_1_5G66040 and AtCg00070 and AtCg00080 and AtCg00220 and AtCg00270 and AtCg00300 and AtCg00550 and AtCg00560 and AtCg00570 and AtCg00580 and AtCg00690 and AtCg00700
   KEGG R09503; MetaNetX MNXR112923

5447. photosystem II, EC 1.10.3.9
   2 H2O, water [chloroplast] + 4 H+, proton [chloroplast] + 4 Photon [chloroplast] + 2 Plastoquinone-9 [chloroplast] + 0.00847227 prot_G00024 [chloroplast] + 0.00585607 prot_G00137 [chloroplast] + 0.00852701 prot_G00232 [chloroplast] + 0.0043989 prot_G00284 [chloroplast] + 0.00411388 prot_G00503 [chloroplast] + 0.00354605 prot_G00579 [chloroplast] + 0.00334461 prot_G00816 [chloroplast] + 0.00721216 prot_G01079 [chloroplast] + 0.0106338 prot_G01365 [chloroplast] + 0.0106965 prot_G01588 [chloroplast] + 0.0266649 prot_G01698 [chloroplast] + 0.0170967 prot_G01717 [chloroplast] + 0.0033811 prot_G01740 [chloroplast] + 0.0144323 prot_P56761 [chloroplast] + 0.00342562 prot_P56779 [chloroplast] + 0.00150243 prot_P56781 [chloroplast] + 0.0025454 prot_P56782 [chloroplast] + 0.00239724 prot_P56790 [chloroplast] + 0.00163125 prot_P60129 [chloroplast] + 0.00139477 prot_P61839 [chloroplast] + 0.00161446 prot_P62095 [chloroplast] + 0.00152104 prot_P62100 [chloroplast] + 0.00138054 prot_P62109 [chloroplast] + 0.00172321 prot_P62113 [chloroplast] -> O2, oxygen [chloroplast] + 4 H+, proton [thylakoidLumen] + 2 Plastoquinol-9 [chloroplast]
   Genes: ATTanz_1_CG10360 and ATTanz_1_CG10540 and ATTanz_1_CG11150 and ATTanz_1_CG11160 and ATTanz_1_1G15490 and ATTanz_1_1G42390 and ATTanz_1_1G59910 and ATTanz_1_1G70640 and ATTanz_1_2G14190 and ATTanz_1_2G29960 and ATTanz_1_3G30260 and ATTanz_1_4G28350 and ATTanz_1_5G66040 and AtCg00070 and AtCg00080 and AtCg00220 and AtCg00270 and AtCg00300 and AtCg00550 and AtCg00560 and AtCg00570 and AtCg00580 and AtCg00690 and AtCg00700
   KEGG R09503; MetaNetX MNXR112923

5448. photosystem II, EC 1.10.3.9
   2 H2O, water [chloroplast] + 4 H+, proton [chloroplast] + 4 Photon [chloroplast] + 2 Plastoquinone-9 [chloroplast] + 0.00847227 prot_G00024 [chloroplast] + 0.00585607 prot_G00137 [chloroplast] + 0.00852701 prot_G00232 [chloroplast] + 0.0043989 prot_G00284 [chloroplast] + 0.00411388 prot_G00503 [chloroplast] + 0.00354605 prot_G00579 [chloroplast] + 0.00334461 prot_G00816 [chloroplast] + 0.00721216 prot_G01079 [chloroplast] + 0.0106338 prot_G01365 [chloroplast] + 0.0118793 prot_G01589 [chloroplast] + 0.0266649 prot_G01619 [chloroplast] + 0.0170967 prot_G01673 [chloroplast] + 0.0033811 prot_G01740 [chloroplast] + 0.0144323 prot_P56761 [chloroplast] + 0.00342562 prot_P56779 [chloroplast] + 0.00150243 prot_P56781 [chloroplast] + 0.0025454 prot_P56782 [chloroplast] + 0.00239724 prot_P56790 [chloroplast] + 0.00163125 prot_P60129 [chloroplast] + 0.00139477 prot_P61839 [chloroplast] + 0.00161446 prot_P62095 [chloroplast] + 0.00152104 prot_P62100 [chloroplast] + 0.00138054 prot_P62109 [chloroplast] + 0.00172321 prot_P62113 [chloroplast] -> O2, oxygen [chloroplast] + 4 H+, proton [thylakoidLumen] + 2 Plastoquinol-9 [chloroplast]
   Genes: ATTanz_1_CG10300 and ATTanz_1_CG10500 and ATTanz_1_CG11160 and ATTanz_1_CG11250 and ATTanz_1_1G15490 and ATTanz_1_1G42390 and ATTanz_1_1G59910 and ATTanz_1_1G70640 and ATTanz_1_2G14190 and ATTanz_1_2G29960 and ATTanz_1_3G30260 and ATTanz_1_4G28350 and ATTanz_1_5G66040 and AtCg00070 and AtCg00080 and AtCg00220 and AtCg00270 and AtCg00300 and AtCg00550 and AtCg00560 and AtCg00570 and AtCg00580 and AtCg00690 and AtCg00700
   KEGG R09503; MetaNetX MNXR112923

5449. photosystem II, EC 1.10.3.9
   2 H2O, water [chloroplast] + 4 H+, proton [chloroplast] + 4 Photon [chloroplast] + 2 Plastoquinone-9 [chloroplast] + 0.00847227 prot_G00024 [chloroplast] + 0.00585607 prot_G00137 [chloroplast] + 0.00852701 prot_G00232 [chloroplast] + 0.0043989 prot_G00284 [chloroplast] + 0.00411388 prot_G00503 [chloroplast] + 0.00354605 prot_G00579 [chloroplast] + 0.00334461 prot_G00816 [chloroplast] + 0.00721216 prot_G01079 [chloroplast] + 0.0106338 prot_G01365 [chloroplast] + 0.0118793 prot_G01589 [chloroplast] + 0.0266649 prot_G01619 [chloroplast] + 0.0033811 prot_G01664 [chloroplast] + 0.0170967 prot_G01717 [chloroplast] + 0.0144323 prot_P56761 [chloroplast] + 0.00342562 prot_P56779 [chloroplast] + 0.00150243 prot_P56781 [chloroplast] + 0.0025454 prot_P56782 [chloroplast] + 0.00239724 prot_P56790 [chloroplast] + 0.00163125 prot_P60129 [chloroplast] + 0.00139477 prot_P61839 [chloroplast] + 0.00161446 prot_P62095 [chloroplast] + 0.00152104 prot_P62100 [chloroplast] + 0.00138054 prot_P62109 [chloroplast] + 0.00172321 prot_P62113 [chloroplast] -> O2, oxygen [chloroplast] + 4 H+, proton [thylakoidLumen] + 2 Plastoquinol-9 [chloroplast]
   Genes: ATTanz_1_CG10300 and ATTanz_1_CG10500 and ATTanz_1_CG11150 and ATTanz_1_CG11260 and ATTanz_1_1G15490 and ATTanz_1_1G42390 and ATTanz_1_1G59910 and ATTanz_1_1G70640 and ATTanz_1_2G14190 and ATTanz_1_2G29960 and ATTanz_1_3G30260 and ATTanz_1_4G28350 and ATTanz_1_5G66040 and AtCg00070 and AtCg00080 and AtCg00220 and AtCg00270 and AtCg00300 and AtCg00550 and AtCg00560 and AtCg00570 and AtCg00580 and AtCg00690 and AtCg00700
   KEGG R09503; MetaNetX MNXR112923

5450. photosystem II, EC 1.10.3.9
   2 H2O, water [chloroplast] + 4 H+, proton [chloroplast] + 4 Photon [chloroplast] + 2 Plastoquinone-9 [chloroplast] + 0.00847227 prot_G00024 [chloroplast] + 0.00585607 prot_G00137 [chloroplast] + 0.00852701 prot_G00232 [chloroplast] + 0.0043989 prot_G00284 [chloroplast] + 0.00411388 prot_G00503 [chloroplast] + 0.00354605 prot_G00579 [chloroplast] + 0.00334461 prot_G00816 [chloroplast] + 0.00721216 prot_G01079 [chloroplast] + 0.0106338 prot_G01365 [chloroplast] + 0.0170967 prot_G01601 [chloroplast] + 0.0266649 prot_G01619 [chloroplast] + 0.0033811 prot_G01684 [chloroplast] + 0.0118793 prot_G01761 [chloroplast] + 0.0144323 prot_P56761 [chloroplast] + 0.00342562 prot_P56779 [chloroplast] + 0.00150243 prot_P56781 [chloroplast] + 0.0025454 prot_P56782 [chloroplast] + 0.00239724 prot_P56790 [chloroplast] + 0.00163125 prot_P60129 [chloroplast] + 0.00139477 prot_P61839 [chloroplast] + 0.00161446 prot_P62095 [chloroplast] + 0.00152104 prot_P62100 [chloroplast] + 0.00138054 prot_P62109 [chloroplast] + 0.00172321 prot_P62113 [chloroplast] -> O2, oxygen [chloroplast] + 4 H+, proton [thylakoidLumen] + 2 Plastoquinol-9 [chloroplast]
   Genes: ATTanz_1_CG10500 and ATTanz_1_CG11030 and ATTanz_1_CG11570 and ATTanz_1_CG12230 and ATTanz_1_1G15490 and ATTanz_1_1G42390 and ATTanz_1_1G59910 and ATTanz_1_1G70640 and ATTanz_1_2G14190 and ATTanz_1_2G29960 and ATTanz_1_3G30260 and ATTanz_1_4G28350 and ATTanz_1_5G66040 and AtCg00070 and AtCg00080 and AtCg00220 and AtCg00270 and AtCg00300 and AtCg00550 and AtCg00560 and AtCg00570 and AtCg00580 and AtCg00690 and AtCg00700
   KEGG R09503; MetaNetX MNXR112923

5451. photosystem II, EC 1.10.3.9
   2 H2O, water [chloroplast] + 4 H+, proton [chloroplast] + 4 Photon [chloroplast] + 2 Plastoquinone-9 [chloroplast] + 0.00847227 prot_G00024 [chloroplast] + 0.00585607 prot_G00137 [chloroplast] + 0.00852701 prot_G00232 [chloroplast] + 0.0043989 prot_G00284 [chloroplast] + 0.00411388 prot_G00503 [chloroplast] + 0.00354605 prot_G00579 [chloroplast] + 0.00334461 prot_G00816 [chloroplast] + 0.00721216 prot_G01079 [chloroplast] + 0.0106338 prot_G01365 [chloroplast] + 0.0118793 prot_G01575 [chloroplast] + 0.0033811 prot_G01664 [chloroplast] + 0.0170967 prot_G01673 [chloroplast] + 0.0266649 prot_G01696 [chloroplast] + 0.0144323 prot_P56761 [chloroplast] + 0.00342562 prot_P56779 [chloroplast] + 0.00150243 prot_P56781 [chloroplast] + 0.0025454 prot_P56782 [chloroplast] + 0.00239724 prot_P56790 [chloroplast] + 0.00163125 prot_P60129 [chloroplast] + 0.00139477 prot_P61839 [chloroplast] + 0.00161446 prot_P62095 [chloroplast] + 0.00152104 prot_P62100 [chloroplast] + 0.00138054 prot_P62109 [chloroplast] + 0.00172321 prot_P62113 [chloroplast] -> O2, oxygen [chloroplast] + 4 H+, proton [thylakoidLumen] + 2 Plastoquinol-9 [chloroplast]
   Genes: ATTanz_1_CG10110 and ATTanz_1_CG10590 and ATTanz_1_CG11250 and ATTanz_1_CG11260 and ATTanz_1_1G15490 and ATTanz_1_1G42390 and ATTanz_1_1G59910 and ATTanz_1_1G70640 and ATTanz_1_2G14190 and ATTanz_1_2G29960 and ATTanz_1_3G30260 and ATTanz_1_4G28350 and ATTanz_1_5G66040 and AtCg00070 and AtCg00080 and AtCg00220 and AtCg00270 and AtCg00300 and AtCg00550 and AtCg00560 and AtCg00570 and AtCg00580 and AtCg00690 and AtCg00700
   KEGG R09503; MetaNetX MNXR112923

5452. photosystem II, EC 1.10.3.9
   2 H2O, water [chloroplast] + 4 H+, proton [chloroplast] + 4 Photon [chloroplast] + 2 Plastoquinone-9 [chloroplast] + 0.00847227 prot_G00024 [chloroplast] + 0.00585607 prot_G00137 [chloroplast] + 0.00852701 prot_G00232 [chloroplast] + 0.0043989 prot_G00284 [chloroplast] + 0.00411388 prot_G00503 [chloroplast] + 0.00354605 prot_G00579 [chloroplast] + 0.00334461 prot_G00816 [chloroplast] + 0.00721216 prot_G01079 [chloroplast] + 0.0106338 prot_G01365 [chloroplast] + 0.0118793 prot_G01575 [chloroplast] + 0.0266649 prot_G01696 [chloroplast] + 0.0033811 prot_G01740 [chloroplast] + 0.0167511 prot_G01767 [chloroplast] + 0.0144323 prot_P56761 [chloroplast] + 0.00342562 prot_P56779 [chloroplast] + 0.00150243 prot_P56781 [chloroplast] + 0.0025454 prot_P56782 [chloroplast] + 0.00239724 prot_P56790 [chloroplast] + 0.00163125 prot_P60129 [chloroplast] + 0.00139477 prot_P61839 [chloroplast] + 0.00161446 prot_P62095 [chloroplast] + 0.00152104 prot_P62100 [chloroplast] + 0.00138054 prot_P62109 [chloroplast] + 0.00172321 prot_P62113 [chloroplast] -> O2, oxygen [chloroplast] + 4 H+, proton [thylakoidLumen] + 2 Plastoquinol-9 [chloroplast]
   Genes: ATTanz_1_CG10110 and ATTanz_1_CG10590 and ATTanz_1_CG11160 and ATTanz_1_CG11350 and ATTanz_1_1G15490 and ATTanz_1_1G42390 and ATTanz_1_1G59910 and ATTanz_1_1G70640 and ATTanz_1_2G14190 and ATTanz_1_2G29960 and ATTanz_1_3G30260 and ATTanz_1_4G28350 and ATTanz_1_5G66040 and AtCg00070 and AtCg00080 and AtCg00220 and AtCg00270 and AtCg00300 and AtCg00550 and AtCg00560 and AtCg00570 and AtCg00580 and AtCg00690 and AtCg00700
   KEGG R09503; MetaNetX MNXR112923

5453. photosystem II, EC 1.10.3.9
   2 H2O, water [chloroplast] + 4 H+, proton [chloroplast] + 4 Photon [chloroplast] + 2 Plastoquinone-9 [chloroplast] + 0.00847227 prot_G00024 [chloroplast] + 0.00585607 prot_G00137 [chloroplast] + 0.00852701 prot_G00232 [chloroplast] + 0.0043989 prot_G00284 [chloroplast] + 0.00411388 prot_G00503 [chloroplast] + 0.00354605 prot_G00579 [chloroplast] + 0.00334461 prot_G00816 [chloroplast] + 0.00721216 prot_G01079 [chloroplast] + 0.0106338 prot_G01365 [chloroplast] + 0.0118793 prot_G01575 [chloroplast] + 0.0266649 prot_G01696 [chloroplast] + 0.0170967 prot_G01717 [chloroplast] + 0.0033811 prot_G01765 [chloroplast] + 0.0144323 prot_P56761 [chloroplast] + 0.00342562 prot_P56779 [chloroplast] + 0.00150243 prot_P56781 [chloroplast] + 0.0025454 prot_P56782 [chloroplast] + 0.00239724 prot_P56790 [chloroplast] + 0.00163125 prot_P60129 [chloroplast] + 0.00139477 prot_P61839 [chloroplast] + 0.00161446 prot_P62095 [chloroplast] + 0.00152104 prot_P62100 [chloroplast] + 0.00138054 prot_P62109 [chloroplast] + 0.00172321 prot_P62113 [chloroplast] -> O2, oxygen [chloroplast] + 4 H+, proton [thylakoidLumen] + 2 Plastoquinol-9 [chloroplast]
   Genes: ATTanz_1_CG10110 and ATTanz_1_CG10590 and ATTanz_1_CG11150 and ATTanz_1_CG11360 and ATTanz_1_1G15490 and ATTanz_1_1G42390 and ATTanz_1_1G59910 and ATTanz_1_1G70640 and ATTanz_1_2G14190 and ATTanz_1_2G29960 and ATTanz_1_3G30260 and ATTanz_1_4G28350 and ATTanz_1_5G66040 and AtCg00070 and AtCg00080 and AtCg00220 and AtCg00270 and AtCg00300 and AtCg00550 and AtCg00560 and AtCg00570 and AtCg00580 and AtCg00690 and AtCg00700
   KEGG R09503; MetaNetX MNXR112923

5454. photosystem II, EC 1.10.3.9
   2 H2O, water [chloroplast] + 4 H+, proton [chloroplast] + 4 Photon [chloroplast] + 2 Plastoquinone-9 [chloroplast] + 0.00847227 prot_G00024 [chloroplast] + 0.00585607 prot_G00137 [chloroplast] + 0.00852701 prot_G00232 [chloroplast] + 0.0043989 prot_G00284 [chloroplast] + 0.00411388 prot_G00503 [chloroplast] + 0.00354605 prot_G00579 [chloroplast] + 0.00334461 prot_G00816 [chloroplast] + 0.00721216 prot_G01079 [chloroplast] + 0.0106338 prot_G01365 [chloroplast] + 0.0118793 prot_G01575 [chloroplast] + 0.0170967 prot_G01601 [chloroplast] + 0.0266649 prot_G01619 [chloroplast] + 0.0033811 prot_G01684 [chloroplast] + 0.0144323 prot_P56761 [chloroplast] + 0.00342562 prot_P56779 [chloroplast] + 0.00150243 prot_P56781 [chloroplast] + 0.0025454 prot_P56782 [chloroplast] + 0.00239724 prot_P56790 [chloroplast] + 0.00163125 prot_P60129 [chloroplast] + 0.00139477 prot_P61839 [chloroplast] + 0.00161446 prot_P62095 [chloroplast] + 0.00152104 prot_P62100 [chloroplast] + 0.00138054 prot_P62109 [chloroplast] + 0.00172321 prot_P62113 [chloroplast] -> O2, oxygen [chloroplast] + 4 H+, proton [thylakoidLumen] + 2 Plastoquinol-9 [chloroplast]
   Genes: ATTanz_1_CG10110 and ATTanz_1_CG10500 and ATTanz_1_CG11030 and ATTanz_1_CG11570 and ATTanz_1_1G15490 and ATTanz_1_1G42390 and ATTanz_1_1G59910 and ATTanz_1_1G70640 and ATTanz_1_2G14190 and ATTanz_1_2G29960 and ATTanz_1_3G30260 and ATTanz_1_4G28350 and ATTanz_1_5G66040 and AtCg00070 and AtCg00080 and AtCg00220 and AtCg00270 and AtCg00300 and AtCg00550 and AtCg00560 and AtCg00570 and AtCg00580 and AtCg00690 and AtCg00700
   KEGG R09503; MetaNetX MNXR112923

5455. photosystem II, EC 1.10.3.9
   2 H2O, water [chloroplast] + 4 H+, proton [chloroplast] + 4 Photon [chloroplast] + 2 Plastoquinone-9 [chloroplast] + 0.00847227 prot_G00024 [chloroplast] + 0.00585607 prot_G00137 [chloroplast] + 0.00852701 prot_G00232 [chloroplast] + 0.0043989 prot_G00284 [chloroplast] + 0.00411388 prot_G00503 [chloroplast] + 0.00354605 prot_G00579 [chloroplast] + 0.00334461 prot_G00816 [chloroplast] + 0.00721216 prot_G01079 [chloroplast] + 0.0106338 prot_G01365 [chloroplast] + 0.0162694 prot_G01576 [chloroplast] + 0.0106965 prot_G01588 [chloroplast] + 0.0033811 prot_G01684 [chloroplast] + 0.0266649 prot_G01698 [chloroplast] + 0.0144323 prot_P56761 [chloroplast] + 0.00342562 prot_P56779 [chloroplast] + 0.00150243 prot_P56781 [chloroplast] + 0.0025454 prot_P56782 [chloroplast] + 0.00239724 prot_P56790 [chloroplast] + 0.00163125 prot_P60129 [chloroplast] + 0.00139477 prot_P61839 [chloroplast] + 0.00161446 prot_P62095 [chloroplast] + 0.00152104 prot_P62100 [chloroplast] + 0.00138054 prot_P62109 [chloroplast] + 0.00172321 prot_P62113 [chloroplast] -> O2, oxygen [chloroplast] + 4 H+, proton [thylakoidLumen] + 2 Plastoquinol-9 [chloroplast]
   Genes: ATTanz_1_CG10360 and ATTanz_1_CG10540 and ATTanz_1_CG10730 and ATTanz_1_CG11570 and ATTanz_1_1G15490 and ATTanz_1_1G42390 and ATTanz_1_1G59910 and ATTanz_1_1G70640 and ATTanz_1_2G14190 and ATTanz_1_2G29960 and ATTanz_1_3G30260 and ATTanz_1_4G28350 and ATTanz_1_5G66040 and AtCg00070 and AtCg00080 and AtCg00220 and AtCg00270 and AtCg00300 and AtCg00550 and AtCg00560 and AtCg00570 and AtCg00580 and AtCg00690 and AtCg00700
   KEGG R09503; MetaNetX MNXR112923

5456. photosystem II, EC 1.10.3.9
   2 H2O, water [chloroplast] + 4 H+, proton [chloroplast] + 4 Photon [chloroplast] + 2 Plastoquinone-9 [chloroplast] + 0.00847227 prot_G00024 [chloroplast] + 0.00585607 prot_G00137 [chloroplast] + 0.00852701 prot_G00232 [chloroplast] + 0.0043989 prot_G00284 [chloroplast] + 0.00411388 prot_G00503 [chloroplast] + 0.00354605 prot_G00579 [chloroplast] + 0.00334461 prot_G00816 [chloroplast] + 0.00721216 prot_G01079 [chloroplast] + 0.0106338 prot_G01365 [chloroplast] + 0.0106965 prot_G01588 [chloroplast] + 0.0170967 prot_G01673 [chloroplast] + 0.0033811 prot_G01740 [chloroplast] + 0.014829 prot_G01779 [chloroplast] + 0.0144323 prot_P56761 [chloroplast] + 0.00342562 prot_P56779 [chloroplast] + 0.00150243 prot_P56781 [chloroplast] + 0.0025454 prot_P56782 [chloroplast] + 0.00239724 prot_P56790 [chloroplast] + 0.00163125 prot_P60129 [chloroplast] + 0.00139477 prot_P61839 [chloroplast] + 0.00161446 prot_P62095 [chloroplast] + 0.00152104 prot_P62100 [chloroplast] + 0.00138054 prot_P62109 [chloroplast] + 0.00172321 prot_P62113 [chloroplast] -> O2, oxygen [chloroplast] + 4 H+, proton [thylakoidLumen] + 2 Plastoquinol-9 [chloroplast]
   Genes: ATTanz_1_CG10360 and ATTanz_1_CG10430 and ATTanz_1_CG11160 and ATTanz_1_CG11250 and ATTanz_1_1G15490 and ATTanz_1_1G42390 and ATTanz_1_1G59910 and ATTanz_1_1G70640 and ATTanz_1_2G14190 and ATTanz_1_2G29960 and ATTanz_1_3G30260 and ATTanz_1_4G28350 and ATTanz_1_5G66040 and AtCg00070 and AtCg00080 and AtCg00220 and AtCg00270 and AtCg00300 and AtCg00550 and AtCg00560 and AtCg00570 and AtCg00580 and AtCg00690 and AtCg00700
   KEGG R09503; MetaNetX MNXR112923

5457. photosystem II, EC 1.10.3.9
   2 H2O, water [chloroplast] + 4 H+, proton [chloroplast] + 4 Photon [chloroplast] + 2 Plastoquinone-9 [chloroplast] + 0.00847227 prot_G00024 [chloroplast] + 0.00585607 prot_G00137 [chloroplast] + 0.00852701 prot_G00232 [chloroplast] + 0.0043989 prot_G00284 [chloroplast] + 0.00411388 prot_G00503 [chloroplast] + 0.00354605 prot_G00579 [chloroplast] + 0.00334461 prot_G00816 [chloroplast] + 0.00721216 prot_G01079 [chloroplast] + 0.0106338 prot_G01365 [chloroplast] + 0.0106965 prot_G01588 [chloroplast] + 0.0033811 prot_G01664 [chloroplast] + 0.0170967 prot_G01717 [chloroplast] + 0.014829 prot_G01779 [chloroplast] + 0.0144323 prot_P56761 [chloroplast] + 0.00342562 prot_P56779 [chloroplast] + 0.00150243 prot_P56781 [chloroplast] + 0.0025454 prot_P56782 [chloroplast] + 0.00239724 prot_P56790 [chloroplast] + 0.00163125 prot_P60129 [chloroplast] + 0.00139477 prot_P61839 [chloroplast] + 0.00161446 prot_P62095 [chloroplast] + 0.00152104 prot_P62100 [chloroplast] + 0.00138054 prot_P62109 [chloroplast] + 0.00172321 prot_P62113 [chloroplast] -> O2, oxygen [chloroplast] + 4 H+, proton [thylakoidLumen] + 2 Plastoquinol-9 [chloroplast]
   Genes: ATTanz_1_CG10360 and ATTanz_1_CG10430 and ATTanz_1_CG11150 and ATTanz_1_CG11260 and ATTanz_1_1G15490 and ATTanz_1_1G42390 and ATTanz_1_1G59910 and ATTanz_1_1G70640 and ATTanz_1_2G14190 and ATTanz_1_2G29960 and ATTanz_1_3G30260 and ATTanz_1_4G28350 and ATTanz_1_5G66040 and AtCg00070 and AtCg00080 and AtCg00220 and AtCg00270 and AtCg00300 and AtCg00550 and AtCg00560 and AtCg00570 and AtCg00580 and AtCg00690 and AtCg00700
   KEGG R09503; MetaNetX MNXR112923

5458. photosystem II, EC 1.10.3.9
   2 H2O, water [chloroplast] + 4 H+, proton [chloroplast] + 4 Photon [chloroplast] + 2 Plastoquinone-9 [chloroplast] + 0.00847227 prot_G00024 [chloroplast] + 0.00585607 prot_G00137 [chloroplast] + 0.00852701 prot_G00232 [chloroplast] + 0.0043989 prot_G00284 [chloroplast] + 0.00411388 prot_G00503 [chloroplast] + 0.00354605 prot_G00579 [chloroplast] + 0.00334461 prot_G00816 [chloroplast] + 0.00721216 prot_G01079 [chloroplast] + 0.0106338 prot_G01365 [chloroplast] + 0.0118793 prot_G01589 [chloroplast] + 0.0266649 prot_G01696 [chloroplast] + 0.0170967 prot_G01717 [chloroplast] + 0.0033811 prot_G01740 [chloroplast] + 0.0144323 prot_P56761 [chloroplast] + 0.00342562 prot_P56779 [chloroplast] + 0.00150243 prot_P56781 [chloroplast] + 0.0025454 prot_P56782 [chloroplast] + 0.00239724 prot_P56790 [chloroplast] + 0.00163125 prot_P60129 [chloroplast] + 0.00139477 prot_P61839 [chloroplast] + 0.00161446 prot_P62095 [chloroplast] + 0.00152104 prot_P62100 [chloroplast] + 0.00138054 prot_P62109 [chloroplast] + 0.00172321 prot_P62113 [chloroplast] -> O2, oxygen [chloroplast] + 4 H+, proton [thylakoidLumen] + 2 Plastoquinol-9 [chloroplast]
   Genes: ATTanz_1_CG10300 and ATTanz_1_CG10590 and ATTanz_1_CG11150 and ATTanz_1_CG11160 and ATTanz_1_1G15490 and ATTanz_1_1G42390 and ATTanz_1_1G59910 and ATTanz_1_1G70640 and ATTanz_1_2G14190 and ATTanz_1_2G29960 and ATTanz_1_3G30260 and ATTanz_1_4G28350 and ATTanz_1_5G66040 and AtCg00070 and AtCg00080 and AtCg00220 and AtCg00270 and AtCg00300 and AtCg00550 and AtCg00560 and AtCg00570 and AtCg00580 and AtCg00690 and AtCg00700
   KEGG R09503; MetaNetX MNXR112923

5459. photosystem II, EC 1.10.3.9
   2 H2O, water [chloroplast] + 4 H+, proton [chloroplast] + 4 Photon [chloroplast] + 2 Plastoquinone-9 [chloroplast] + 0.00847227 prot_G00024 [chloroplast] + 0.00585607 prot_G00137 [chloroplast] + 0.00852701 prot_G00232 [chloroplast] + 0.0043989 prot_G00284 [chloroplast] + 0.00411388 prot_G00503 [chloroplast] + 0.00354605 prot_G00579 [chloroplast] + 0.00334461 prot_G00816 [chloroplast] + 0.00721216 prot_G01079 [chloroplast] + 0.0106338 prot_G01365 [chloroplast] + 0.0266649 prot_G01619 [chloroplast] + 0.0033811 prot_G01664 [chloroplast] + 0.0170967 prot_G01673 [chloroplast] + 0.0118793 prot_G01706 [chloroplast] + 0.0144323 prot_P56761 [chloroplast] + 0.00342562 prot_P56779 [chloroplast] + 0.00150243 prot_P56781 [chloroplast] + 0.0025454 prot_P56782 [chloroplast] + 0.00239724 prot_P56790 [chloroplast] + 0.00163125 prot_P60129 [chloroplast] + 0.00139477 prot_P61839 [chloroplast] + 0.00161446 prot_P62095 [chloroplast] + 0.00152104 prot_P62100 [chloroplast] + 0.00138054 prot_P62109 [chloroplast] + 0.00172321 prot_P62113 [chloroplast] -> O2, oxygen [chloroplast] + 4 H+, proton [thylakoidLumen] + 2 Plastoquinol-9 [chloroplast]
   Genes: ATTanz_1_CG10190 and ATTanz_1_CG10500 and ATTanz_1_CG11250 and ATTanz_1_CG11260 and ATTanz_1_1G15490 and ATTanz_1_1G42390 and ATTanz_1_1G59910 and ATTanz_1_1G70640 and ATTanz_1_2G14190 and ATTanz_1_2G29960 and ATTanz_1_3G30260 and ATTanz_1_4G28350 and ATTanz_1_5G66040 and AtCg00070 and AtCg00080 and AtCg00220 and AtCg00270 and AtCg00300 and AtCg00550 and AtCg00560 and AtCg00570 and AtCg00580 and AtCg00690 and AtCg00700
   KEGG R09503; MetaNetX MNXR112923

5460. photosystem II, EC 1.10.3.9
   2 H2O, water [chloroplast] + 4 H+, proton [chloroplast] + 4 Photon [chloroplast] + 2 Plastoquinone-9 [chloroplast] + 0.00847227 prot_G00024 [chloroplast] + 0.00585607 prot_G00137 [chloroplast] + 0.00852701 prot_G00232 [chloroplast] + 0.0043989 prot_G00284 [chloroplast] + 0.00411388 prot_G00503 [chloroplast] + 0.00354605 prot_G00579 [chloroplast] + 0.00334461 prot_G00816 [chloroplast] + 0.00721216 prot_G01079 [chloroplast] + 0.0106338 prot_G01365 [chloroplast] + 0.0266649 prot_G01619 [chloroplast] + 0.0118793 prot_G01706 [chloroplast] + 0.0033811 prot_G01740 [chloroplast] + 0.0167511 prot_G01767 [chloroplast] + 0.0144323 prot_P56761 [chloroplast] + 0.00342562 prot_P56779 [chloroplast] + 0.00150243 prot_P56781 [chloroplast] + 0.0025454 prot_P56782 [chloroplast] + 0.00239724 prot_P56790 [chloroplast] + 0.00163125 prot_P60129 [chloroplast] + 0.00139477 prot_P61839 [chloroplast] + 0.00161446 prot_P62095 [chloroplast] + 0.00152104 prot_P62100 [chloroplast] + 0.00138054 prot_P62109 [chloroplast] + 0.00172321 prot_P62113 [chloroplast] -> O2, oxygen [chloroplast] + 4 H+, proton [thylakoidLumen] + 2 Plastoquinol-9 [chloroplast]
   Genes: ATTanz_1_CG10190 and ATTanz_1_CG10500 and ATTanz_1_CG11160 and ATTanz_1_CG11350 and ATTanz_1_1G15490 and ATTanz_1_1G42390 and ATTanz_1_1G59910 and ATTanz_1_1G70640 and ATTanz_1_2G14190 and ATTanz_1_2G29960 and ATTanz_1_3G30260 and ATTanz_1_4G28350 and ATTanz_1_5G66040 and AtCg00070 and AtCg00080 and AtCg00220 and AtCg00270 and AtCg00300 and AtCg00550 and AtCg00560 and AtCg00570 and AtCg00580 and AtCg00690 and AtCg00700
   KEGG R09503; MetaNetX MNXR112923

5461. photosystem II, EC 1.10.3.9
   2 H2O, water [chloroplast] + 4 H+, proton [chloroplast] + 4 Photon [chloroplast] + 2 Plastoquinone-9 [chloroplast] + 0.00847227 prot_G00024 [chloroplast] + 0.00585607 prot_G00137 [chloroplast] + 0.00852701 prot_G00232 [chloroplast] + 0.0043989 prot_G00284 [chloroplast] + 0.00411388 prot_G00503 [chloroplast] + 0.00354605 prot_G00579 [chloroplast] + 0.00334461 prot_G00816 [chloroplast] + 0.00721216 prot_G01079 [chloroplast] + 0.0106338 prot_G01365 [chloroplast] + 0.0170967 prot_G01639 [chloroplast] + 0.0033811 prot_G01684 [chloroplast] + 0.0266649 prot_G01696 [chloroplast] + 0.0118793 prot_G01761 [chloroplast] + 0.0144323 prot_P56761 [chloroplast] + 0.00342562 prot_P56779 [chloroplast] + 0.00150243 prot_P56781 [chloroplast] + 0.0025454 prot_P56782 [chloroplast] + 0.00239724 prot_P56790 [chloroplast] + 0.00163125 prot_P60129 [chloroplast] + 0.00139477 prot_P61839 [chloroplast] + 0.00161446 prot_P62095 [chloroplast] + 0.00152104 prot_P62100 [chloroplast] + 0.00138054 prot_P62109 [chloroplast] + 0.00172321 prot_P62113 [chloroplast] -> O2, oxygen [chloroplast] + 4 H+, proton [thylakoidLumen] + 2 Plastoquinol-9 [chloroplast]
   Genes: ATTanz_1_CG10590 and ATTanz_1_CG10930 and ATTanz_1_CG11570 and ATTanz_1_CG12230 and ATTanz_1_1G15490 and ATTanz_1_1G42390 and ATTanz_1_1G59910 and ATTanz_1_1G70640 and ATTanz_1_2G14190 and ATTanz_1_2G29960 and ATTanz_1_3G30260 and ATTanz_1_4G28350 and ATTanz_1_5G66040 and AtCg00070 and AtCg00080 and AtCg00220 and AtCg00270 and AtCg00300 and AtCg00550 and AtCg00560 and AtCg00570 and AtCg00580 and AtCg00690 and AtCg00700
   KEGG R09503; MetaNetX MNXR112923

5462. photosystem II, EC 1.10.3.9
   2 H2O, water [chloroplast] + 4 H+, proton [chloroplast] + 4 Photon [chloroplast] + 2 Plastoquinone-9 [chloroplast] + 0.00847227 prot_G00024 [chloroplast] + 0.00585607 prot_G00137 [chloroplast] + 0.00852701 prot_G00232 [chloroplast] + 0.0043989 prot_G00284 [chloroplast] + 0.00411388 prot_G00503 [chloroplast] + 0.00354605 prot_G00579 [chloroplast] + 0.00334461 prot_G00816 [chloroplast] + 0.00721216 prot_G01079 [chloroplast] + 0.0106338 prot_G01365 [chloroplast] + 0.0266649 prot_G01619 [chloroplast] + 0.0118793 prot_G01706 [chloroplast] + 0.0170967 prot_G01717 [chloroplast] + 0.0033811 prot_G01765 [chloroplast] + 0.0144323 prot_P56761 [chloroplast] + 0.00342562 prot_P56779 [chloroplast] + 0.00150243 prot_P56781 [chloroplast] + 0.0025454 prot_P56782 [chloroplast] + 0.00239724 prot_P56790 [chloroplast] + 0.00163125 prot_P60129 [chloroplast] + 0.00139477 prot_P61839 [chloroplast] + 0.00161446 prot_P62095 [chloroplast] + 0.00152104 prot_P62100 [chloroplast] + 0.00138054 prot_P62109 [chloroplast] + 0.00172321 prot_P62113 [chloroplast] -> O2, oxygen [chloroplast] + 4 H+, proton [thylakoidLumen] + 2 Plastoquinol-9 [chloroplast]
   Genes: ATTanz_1_CG10190 and ATTanz_1_CG10500 and ATTanz_1_CG11150 and ATTanz_1_CG11360 and ATTanz_1_1G15490 and ATTanz_1_1G42390 and ATTanz_1_1G59910 and ATTanz_1_1G70640 and ATTanz_1_2G14190 and ATTanz_1_2G29960 and ATTanz_1_3G30260 and ATTanz_1_4G28350 and ATTanz_1_5G66040 and AtCg00070 and AtCg00080 and AtCg00220 and AtCg00270 and AtCg00300 and AtCg00550 and AtCg00560 and AtCg00570 and AtCg00580 and AtCg00690 and AtCg00700
   KEGG R09503; MetaNetX MNXR112923

5463. photosystem II, EC 1.10.3.9
   2 H2O, water [chloroplast] + 4 H+, proton [chloroplast] + 4 Photon [chloroplast] + 2 Plastoquinone-9 [chloroplast] + 0.00847227 prot_G00024 [chloroplast] + 0.00585607 prot_G00137 [chloroplast] + 0.00852701 prot_G00232 [chloroplast] + 0.0043989 prot_G00284 [chloroplast] + 0.00411388 prot_G00503 [chloroplast] + 0.00354605 prot_G00579 [chloroplast] + 0.00334461 prot_G00816 [chloroplast] + 0.00721216 prot_G01079 [chloroplast] + 0.0106338 prot_G01365 [chloroplast] + 0.0118793 prot_G01575 [chloroplast] + 0.0170967 prot_G01639 [chloroplast] + 0.0033811 prot_G01684 [chloroplast] + 0.0266649 prot_G01696 [chloroplast] + 0.0144323 prot_P56761 [chloroplast] + 0.00342562 prot_P56779 [chloroplast] + 0.00150243 prot_P56781 [chloroplast] + 0.0025454 prot_P56782 [chloroplast] + 0.00239724 prot_P56790 [chloroplast] + 0.00163125 prot_P60129 [chloroplast] + 0.00139477 prot_P61839 [chloroplast] + 0.00161446 prot_P62095 [chloroplast] + 0.00152104 prot_P62100 [chloroplast] + 0.00138054 prot_P62109 [chloroplast] + 0.00172321 prot_P62113 [chloroplast] -> O2, oxygen [chloroplast] + 4 H+, proton [thylakoidLumen] + 2 Plastoquinol-9 [chloroplast]
   Genes: ATTanz_1_CG10110 and ATTanz_1_CG10590 and ATTanz_1_CG10930 and ATTanz_1_CG11570 and ATTanz_1_1G15490 and ATTanz_1_1G42390 and ATTanz_1_1G59910 and ATTanz_1_1G70640 and ATTanz_1_2G14190 and ATTanz_1_2G29960 and ATTanz_1_3G30260 and ATTanz_1_4G28350 and ATTanz_1_5G66040 and AtCg00070 and AtCg00080 and AtCg00220 and AtCg00270 and AtCg00300 and AtCg00550 and AtCg00560 and AtCg00570 and AtCg00580 and AtCg00690 and AtCg00700
   KEGG R09503; MetaNetX MNXR112923

5464. photosystem II, EC 1.10.3.9
   2 H2O, water [chloroplast] + 4 H+, proton [chloroplast] + 4 Photon [chloroplast] + 2 Plastoquinone-9 [chloroplast] + 0.00847227 prot_G00024 [chloroplast] + 0.00585607 prot_G00137 [chloroplast] + 0.00852701 prot_G00232 [chloroplast] + 0.0043989 prot_G00284 [chloroplast] + 0.00411388 prot_G00503 [chloroplast] + 0.00354605 prot_G00579 [chloroplast] + 0.00334461 prot_G00816 [chloroplast] + 0.00721216 prot_G01079 [chloroplast] + 0.0106338 prot_G01365 [chloroplast] + 0.0106965 prot_G01588 [chloroplast] + 0.0033811 prot_G01636 [chloroplast] + 0.0170967 prot_G01673 [chloroplast] + 0.0266649 prot_G01698 [chloroplast] + 0.0144323 prot_P56761 [chloroplast] + 0.00342562 prot_P56779 [chloroplast] + 0.00150243 prot_P56781 [chloroplast] + 0.0025454 prot_P56782 [chloroplast] + 0.00239724 prot_P56790 [chloroplast] + 0.00163125 prot_P60129 [chloroplast] + 0.00139477 prot_P61839 [chloroplast] + 0.00161446 prot_P62095 [chloroplast] + 0.00152104 prot_P62100 [chloroplast] + 0.00138054 prot_P62109 [chloroplast] + 0.00172321 prot_P62113 [chloroplast] -> O2, oxygen [chloroplast] + 4 H+, proton [thylakoidLumen] + 2 Plastoquinol-9 [chloroplast]
   Genes: ATTanz_1_CG10360 and ATTanz_1_CG10540 and ATTanz_1_CG11040 and ATTanz_1_CG11250 and ATTanz_1_1G15490 and ATTanz_1_1G42390 and ATTanz_1_1G59910 and ATTanz_1_1G70640 and ATTanz_1_2G14190 and ATTanz_1_2G29960 and ATTanz_1_3G30260 and ATTanz_1_4G28350 and ATTanz_1_5G66040 and AtCg00070 and AtCg00080 and AtCg00220 and AtCg00270 and AtCg00300 and AtCg00550 and AtCg00560 and AtCg00570 and AtCg00580 and AtCg00690 and AtCg00700
   KEGG R09503; MetaNetX MNXR112923

5465. photosystem II, EC 1.10.3.9
   2 H2O, water [chloroplast] + 4 H+, proton [chloroplast] + 4 Photon [chloroplast] + 2 Plastoquinone-9 [chloroplast] + 0.00847227 prot_G00024 [chloroplast] + 0.00585607 prot_G00137 [chloroplast] + 0.00852701 prot_G00232 [chloroplast] + 0.0043989 prot_G00284 [chloroplast] + 0.00411388 prot_G00503 [chloroplast] + 0.00354605 prot_G00579 [chloroplast] + 0.00334461 prot_G00816 [chloroplast] + 0.00721216 prot_G01079 [chloroplast] + 0.0106338 prot_G01365 [chloroplast] + 0.0106965 prot_G01588 [chloroplast] + 0.0170967 prot_G01601 [chloroplast] + 0.0033811 prot_G01664 [chloroplast] + 0.0266649 prot_G01698 [chloroplast] + 0.0144323 prot_P56761 [chloroplast] + 0.00342562 prot_P56779 [chloroplast] + 0.00150243 prot_P56781 [chloroplast] + 0.0025454 prot_P56782 [chloroplast] + 0.00239724 prot_P56790 [chloroplast] + 0.00163125 prot_P60129 [chloroplast] + 0.00139477 prot_P61839 [chloroplast] + 0.00161446 prot_P62095 [chloroplast] + 0.00152104 prot_P62100 [chloroplast] + 0.00138054 prot_P62109 [chloroplast] + 0.00172321 prot_P62113 [chloroplast] -> O2, oxygen [chloroplast] + 4 H+, proton [thylakoidLumen] + 2 Plastoquinol-9 [chloroplast]
   Genes: ATTanz_1_CG10360 and ATTanz_1_CG10540 and ATTanz_1_CG11030 and ATTanz_1_CG11260 and ATTanz_1_1G15490 and ATTanz_1_1G42390 and ATTanz_1_1G59910 and ATTanz_1_1G70640 and ATTanz_1_2G14190 and ATTanz_1_2G29960 and ATTanz_1_3G30260 and ATTanz_1_4G28350 and ATTanz_1_5G66040 and AtCg00070 and AtCg00080 and AtCg00220 and AtCg00270 and AtCg00300 and AtCg00550 and AtCg00560 and AtCg00570 and AtCg00580 and AtCg00690 and AtCg00700
   KEGG R09503; MetaNetX MNXR112923

5466. photosystem II, EC 1.10.3.9
   2 H2O, water [chloroplast] + 4 H+, proton [chloroplast] + 4 Photon [chloroplast] + 2 Plastoquinone-9 [chloroplast] + 0.00847227 prot_G00024 [chloroplast] + 0.00585607 prot_G00137 [chloroplast] + 0.00852701 prot_G00232 [chloroplast] + 0.0043989 prot_G00284 [chloroplast] + 0.00411388 prot_G00503 [chloroplast] + 0.00354605 prot_G00579 [chloroplast] + 0.00334461 prot_G00816 [chloroplast] + 0.00721216 prot_G01079 [chloroplast] + 0.0106338 prot_G01365 [chloroplast] + 0.0033811 prot_G01568 [chloroplast] + 0.0106965 prot_G01588 [chloroplast] + 0.0266649 prot_G01698 [chloroplast] + 0.0167511 prot_G01767 [chloroplast] + 0.0144323 prot_P56761 [chloroplast] + 0.00342562 prot_P56779 [chloroplast] + 0.00150243 prot_P56781 [chloroplast] + 0.0025454 prot_P56782 [chloroplast] + 0.00239724 prot_P56790 [chloroplast] + 0.00163125 prot_P60129 [chloroplast] + 0.00139477 prot_P61839 [chloroplast] + 0.00161446 prot_P62095 [chloroplast] + 0.00152104 prot_P62100 [chloroplast] + 0.00138054 prot_P62109 [chloroplast] + 0.00172321 prot_P62113 [chloroplast] -> O2, oxygen [chloroplast] + 4 H+, proton [thylakoidLumen] + 2 Plastoquinol-9 [chloroplast]
   Genes: ATTanz_1_CG10360 and ATTanz_1_CG10540 and ATTanz_1_CG10940 and ATTanz_1_CG11350 and ATTanz_1_1G15490 and ATTanz_1_1G42390 and ATTanz_1_1G59910 and ATTanz_1_1G70640 and ATTanz_1_2G14190 and ATTanz_1_2G29960 and ATTanz_1_3G30260 and ATTanz_1_4G28350 and ATTanz_1_5G66040 and AtCg00070 and AtCg00080 and AtCg00220 and AtCg00270 and AtCg00300 and AtCg00550 and AtCg00560 and AtCg00570 and AtCg00580 and AtCg00690 and AtCg00700
   KEGG R09503; MetaNetX MNXR112923

5467. photosystem II, EC 1.10.3.9
   2 H2O, water [chloroplast] + 4 H+, proton [chloroplast] + 4 Photon [chloroplast] + 2 Plastoquinone-9 [chloroplast] + 0.00847227 prot_G00024 [chloroplast] + 0.00585607 prot_G00137 [chloroplast] + 0.00852701 prot_G00232 [chloroplast] + 0.0043989 prot_G00284 [chloroplast] + 0.00411388 prot_G00503 [chloroplast] + 0.00354605 prot_G00579 [chloroplast] + 0.00334461 prot_G00816 [chloroplast] + 0.00721216 prot_G01079 [chloroplast] + 0.0106338 prot_G01365 [chloroplast] + 0.0106965 prot_G01588 [chloroplast] + 0.0170967 prot_G01639 [chloroplast] + 0.0266649 prot_G01698 [chloroplast] + 0.0033811 prot_G01765 [chloroplast] + 0.0144323 prot_P56761 [chloroplast] + 0.00342562 prot_P56779 [chloroplast] + 0.00150243 prot_P56781 [chloroplast] + 0.0025454 prot_P56782 [chloroplast] + 0.00239724 prot_P56790 [chloroplast] + 0.00163125 prot_P60129 [chloroplast] + 0.00139477 prot_P61839 [chloroplast] + 0.00161446 prot_P62095 [chloroplast] + 0.00152104 prot_P62100 [chloroplast] + 0.00138054 prot_P62109 [chloroplast] + 0.00172321 prot_P62113 [chloroplast] -> O2, oxygen [chloroplast] + 4 H+, proton [thylakoidLumen] + 2 Plastoquinol-9 [chloroplast]
   Genes: ATTanz_1_CG10360 and ATTanz_1_CG10540 and ATTanz_1_CG10930 and ATTanz_1_CG11360 and ATTanz_1_1G15490 and ATTanz_1_1G42390 and ATTanz_1_1G59910 and ATTanz_1_1G70640 and ATTanz_1_2G14190 and ATTanz_1_2G29960 and ATTanz_1_3G30260 and ATTanz_1_4G28350 and ATTanz_1_5G66040 and AtCg00070 and AtCg00080 and AtCg00220 and AtCg00270 and AtCg00300 and AtCg00550 and AtCg00560 and AtCg00570 and AtCg00580 and AtCg00690 and AtCg00700
   KEGG R09503; MetaNetX MNXR112923

5468. photosystem II, EC 1.10.3.9
   2 H2O, water [chloroplast] + 4 H+, proton [chloroplast] + 4 Photon [chloroplast] + 2 Plastoquinone-9 [chloroplast] + 0.00847227 prot_G00024 [chloroplast] + 0.00585607 prot_G00137 [chloroplast] + 0.00852701 prot_G00232 [chloroplast] + 0.0043989 prot_G00284 [chloroplast] + 0.00411388 prot_G00503 [chloroplast] + 0.00354605 prot_G00579 [chloroplast] + 0.00334461 prot_G00816 [chloroplast] + 0.00721216 prot_G01079 [chloroplast] + 0.0106338 prot_G01365 [chloroplast] + 0.0162694 prot_G01576 [chloroplast] + 0.0118793 prot_G01589 [chloroplast] + 0.0033811 prot_G01684 [chloroplast] + 0.0266649 prot_G01696 [chloroplast] + 0.0144323 prot_P56761 [chloroplast] + 0.00342562 prot_P56779 [chloroplast] + 0.00150243 prot_P56781 [chloroplast] + 0.0025454 prot_P56782 [chloroplast] + 0.00239724 prot_P56790 [chloroplast] + 0.00163125 prot_P60129 [chloroplast] + 0.00139477 prot_P61839 [chloroplast] + 0.00161446 prot_P62095 [chloroplast] + 0.00152104 prot_P62100 [chloroplast] + 0.00138054 prot_P62109 [chloroplast] + 0.00172321 prot_P62113 [chloroplast] -> O2, oxygen [chloroplast] + 4 H+, proton [thylakoidLumen] + 2 Plastoquinol-9 [chloroplast]
   Genes: ATTanz_1_CG10300 and ATTanz_1_CG10590 and ATTanz_1_CG10730 and ATTanz_1_CG11570 and ATTanz_1_1G15490 and ATTanz_1_1G42390 and ATTanz_1_1G59910 and ATTanz_1_1G70640 and ATTanz_1_2G14190 and ATTanz_1_2G29960 and ATTanz_1_3G30260 and ATTanz_1_4G28350 and ATTanz_1_5G66040 and AtCg00070 and AtCg00080 and AtCg00220 and AtCg00270 and AtCg00300 and AtCg00550 and AtCg00560 and AtCg00570 and AtCg00580 and AtCg00690 and AtCg00700
   KEGG R09503; MetaNetX MNXR112923

Subsystem: Lightreactions